One subsystem of Escherichia coli str. K-12 substr. MG1655 merged with RP_model_1_1 (brsynth/rptools), a genome-scale metabolic model of Escherichia coli K-12: 3 reactions and 6 genes.
The model file names no subsystems; reactions are grouped by the subsystem or pathway that their identifiers have in BiGG, VMH, KEGG or MetaCyc, so a group may be only a fragment of its pathway.

1. R4E132314, EC 2.3.1.54
   CoA + 2-oxobutanoate -> formate + propanoyl-CoA  (cytoplasm)
   Genes: (GRCA_ECOLI and PFLA_ECOLI and PFLB_ECOLI) or (PFLA_ECOLI and PFLB_ECOLI) or (PFLA_ECOLI and TDCE_ECOLI)

2. R8C029562, EC 2.3.1.222, 2.3.1.8
   propanoyl-CoA + phosphate -> CoA + propanoyl phosphate  (cytoplasm)
   Genes: PTA_ECOLI

3. R95F11FCA, EC 2.7.2.1, 2.7.2.15
   propanoyl phosphate + ADP <-> ATP + propanoate  (cytoplasm)
   Genes: TDCD_ECOLI

Subsystem: metacyc:L-threonine degradation I